ecModel_batch (SysBioChalmers/EnzymeConstrained_humanModels): Beta oxidation of even-chain fatty acids (mitochondrial) (part 2 of 2)
Organism: Homo sapiens
311 reactions and 12 genes.

reaction | equation | compartment | EC | gene rule | PMID
(No9) | 1.8769e-05 prot_P42765 [extracellular] + pmet_HMR_3416 [mitochondria] → 11 acetyl-CoA [mitochondria] + 9 FADH2 [mitochondria] + 10 H+ [mitochondria] + 10 NADH [mitochondria] | several | - | ACAA2 | -
(No10) | 2.8637e-08 prot_Q9H845 [extracellular] + pmet_HMR_3416 [mitochondria] → 11 acetyl-CoA [mitochondria] + 9 FADH2 [mitochondria] + 10 H+ [mitochondria] + 10 NADH [mitochondria] | several | - | ACAD9 | -
(arm) | (7Z,10Z,13Z,16Z)-docosatetraenoyl-CoA + 10 CoA + 6 FAD + 10 H2O + 10 NAD+ → pmet_HMR_3421 | mitochondria | - | ACAA1 or HSD17B10 or ACADVL or HADHA or ACADM or ECHS1 or HADHB or HADH or ACAA2 or ACAD9 | -
(No1) | 1.8769e-05 prot_P09110 [extracellular] + pmet_HMR_3421 [mitochondria] → 11 acetyl-CoA [mitochondria] + 6 FADH2 [mitochondria] + 10 H+ [mitochondria] + 10 NADH [mitochondria] | several | - | ACAA1 | -
(No2) | 1.5288e-06 prot_Q99714 [extracellular] + pmet_HMR_3421 [mitochondria] → 11 acetyl-CoA [mitochondria] + 6 FADH2 [mitochondria] + 10 H+ [mitochondria] + 10 NADH [mitochondria] | several | - | HSD17B10 | -
(No3) | 6.825e-06 prot_P49748 [extracellular] + pmet_HMR_3421 [mitochondria] → 11 acetyl-CoA [mitochondria] + 6 FADH2 [mitochondria] + 10 H+ [mitochondria] + 10 NADH [mitochondria] | several | - | ACADVL | -
(No4) | 2.3837e-06 prot_P40939 [extracellular] + pmet_HMR_3421 [mitochondria] → 11 acetyl-CoA [mitochondria] + 6 FADH2 [mitochondria] + 10 H+ [mitochondria] + 10 NADH [mitochondria] | several | - | HADHA | -
(No5) | 1.4468e-05 prot_P11310 [extracellular] + pmet_HMR_3421 [mitochondria] → 11 acetyl-CoA [mitochondria] + 6 FADH2 [mitochondria] + 10 H+ [mitochondria] + 10 NADH [mitochondria] | several | - | ACADM | -
(No6) | 4.9017e-08 prot_P30084 [extracellular] + pmet_HMR_3421 [mitochondria] → 11 acetyl-CoA [mitochondria] + 6 FADH2 [mitochondria] + 10 H+ [mitochondria] + 10 NADH [mitochondria] | several | - | ECHS1 | -
(No7) | 1.8769e-05 prot_P55084 [extracellular] + pmet_HMR_3421 [mitochondria] → 11 acetyl-CoA [mitochondria] + 6 FADH2 [mitochondria] + 10 H+ [mitochondria] + 10 NADH [mitochondria] | several | - | HADHB | -
(No8) | 1.5288e-06 prot_Q16836 [extracellular] + pmet_HMR_3421 [mitochondria] → 11 acetyl-CoA [mitochondria] + 6 FADH2 [mitochondria] + 10 H+ [mitochondria] + 10 NADH [mitochondria] | several | - | HADH | -
(No9) | 1.8769e-05 prot_P42765 [extracellular] + pmet_HMR_3421 [mitochondria] → 11 acetyl-CoA [mitochondria] + 6 FADH2 [mitochondria] + 10 H+ [mitochondria] + 10 NADH [mitochondria] | several | - | ACAA2 | -
(No10) | 2.8637e-08 prot_Q9H845 [extracellular] + pmet_HMR_3421 [mitochondria] → 11 acetyl-CoA [mitochondria] + 6 FADH2 [mitochondria] + 10 H+ [mitochondria] + 10 NADH [mitochondria] | several | - | ACAD9 | -
(arm) | (4Z,7Z,10Z,13Z,16Z)-docosapentaenoyl-CoA + 10 CoA + 5 FAD + 10 H2O + 10 NAD+ → pmet_HMR_3422 | mitochondria | - | ACAA1 or HSD17B10 or ACADVL or HADHA or ACADM or ECHS1 or HADHB or HADH or ACAA2 or ACAD9 | -
(No1) | 1.8769e-05 prot_P09110 [extracellular] + pmet_HMR_3422 [mitochondria] → 11 acetyl-CoA [mitochondria] + 5 FADH2 [mitochondria] + 10 H+ [mitochondria] + 10 NADH [mitochondria] | several | - | ACAA1 | -
(No2) | 1.5288e-06 prot_Q99714 [extracellular] + pmet_HMR_3422 [mitochondria] → 11 acetyl-CoA [mitochondria] + 5 FADH2 [mitochondria] + 10 H+ [mitochondria] + 10 NADH [mitochondria] | several | - | HSD17B10 | -
(No3) | 6.825e-06 prot_P49748 [extracellular] + pmet_HMR_3422 [mitochondria] → 11 acetyl-CoA [mitochondria] + 5 FADH2 [mitochondria] + 10 H+ [mitochondria] + 10 NADH [mitochondria] | several | - | ACADVL | -
(No4) | 2.3837e-06 prot_P40939 [extracellular] + pmet_HMR_3422 [mitochondria] → 11 acetyl-CoA [mitochondria] + 5 FADH2 [mitochondria] + 10 H+ [mitochondria] + 10 NADH [mitochondria] | several | - | HADHA | -
(No5) | 1.4468e-05 prot_P11310 [extracellular] + pmet_HMR_3422 [mitochondria] → 11 acetyl-CoA [mitochondria] + 5 FADH2 [mitochondria] + 10 H+ [mitochondria] + 10 NADH [mitochondria] | several | - | ACADM | -
(No6) | 4.9017e-08 prot_P30084 [extracellular] + pmet_HMR_3422 [mitochondria] → 11 acetyl-CoA [mitochondria] + 5 FADH2 [mitochondria] + 10 H+ [mitochondria] + 10 NADH [mitochondria] | several | - | ECHS1 | -
(No7) | 1.8769e-05 prot_P55084 [extracellular] + pmet_HMR_3422 [mitochondria] → 11 acetyl-CoA [mitochondria] + 5 FADH2 [mitochondria] + 10 H+ [mitochondria] + 10 NADH [mitochondria] | several | - | HADHB | -
(No8) | 1.5288e-06 prot_Q16836 [extracellular] + pmet_HMR_3422 [mitochondria] → 11 acetyl-CoA [mitochondria] + 5 FADH2 [mitochondria] + 10 H+ [mitochondria] + 10 NADH [mitochondria] | several | - | HADH | -
(No9) | 1.8769e-05 prot_P42765 [extracellular] + pmet_HMR_3422 [mitochondria] → 11 acetyl-CoA [mitochondria] + 5 FADH2 [mitochondria] + 10 H+ [mitochondria] + 10 NADH [mitochondria] | several | - | ACAA2 | -
(No10) | 2.8637e-08 prot_Q9H845 [extracellular] + pmet_HMR_3422 [mitochondria] → 11 acetyl-CoA [mitochondria] + 5 FADH2 [mitochondria] + 10 H+ [mitochondria] + 10 NADH [mitochondria] | several | - | ACAD9 | -
(arm) | (11Z,14Z)-eicosadienoyl-CoA + 9 CoA + 7 FAD + 9 H2O + 9 NAD+ → pmet_HMR_3423 | mitochondria | - | ACAA1 or HSD17B10 or ACADVL or HADHA or ACADM or ECHS1 or HADHB or HADH or ACAA2 or ACAD9 | -
(No1) | 1.8769e-05 prot_P09110 [extracellular] + pmet_HMR_3423 [mitochondria] → 10 acetyl-CoA [mitochondria] + 7 FADH2 [mitochondria] + 9 H+ [mitochondria] + 9 NADH [mitochondria] | several | - | ACAA1 | -
(No2) | 1.3759e-06 prot_Q99714 [extracellular] + pmet_HMR_3423 [mitochondria] → 10 acetyl-CoA [mitochondria] + 7 FADH2 [mitochondria] + 9 H+ [mitochondria] + 9 NADH [mitochondria] | several | - | HSD17B10 | -
(No3) | 6.825e-06 prot_P49748 [extracellular] + pmet_HMR_3423 [mitochondria] → 10 acetyl-CoA [mitochondria] + 7 FADH2 [mitochondria] + 9 H+ [mitochondria] + 9 NADH [mitochondria] | several | - | ACADVL | -
(No4) | 2.3837e-06 prot_P40939 [extracellular] + pmet_HMR_3423 [mitochondria] → 10 acetyl-CoA [mitochondria] + 7 FADH2 [mitochondria] + 9 H+ [mitochondria] + 9 NADH [mitochondria] | several | - | HADHA | -
(No5) | 1.4468e-05 prot_P11310 [extracellular] + pmet_HMR_3423 [mitochondria] → 10 acetyl-CoA [mitochondria] + 7 FADH2 [mitochondria] + 9 H+ [mitochondria] + 9 NADH [mitochondria] | several | - | ACADM | -
(No6) | 4.9017e-08 prot_P30084 [extracellular] + pmet_HMR_3423 [mitochondria] → 10 acetyl-CoA [mitochondria] + 7 FADH2 [mitochondria] + 9 H+ [mitochondria] + 9 NADH [mitochondria] | several | - | ECHS1 | -
(No7) | 1.8769e-05 prot_P55084 [extracellular] + pmet_HMR_3423 [mitochondria] → 10 acetyl-CoA [mitochondria] + 7 FADH2 [mitochondria] + 9 H+ [mitochondria] + 9 NADH [mitochondria] | several | - | HADHB | -
(No8) | 1.3759e-06 prot_Q16836 [extracellular] + pmet_HMR_3423 [mitochondria] → 10 acetyl-CoA [mitochondria] + 7 FADH2 [mitochondria] + 9 H+ [mitochondria] + 9 NADH [mitochondria] | several | - | HADH | -
(No9) | 1.8769e-05 prot_P42765 [extracellular] + pmet_HMR_3423 [mitochondria] → 10 acetyl-CoA [mitochondria] + 7 FADH2 [mitochondria] + 9 H+ [mitochondria] + 9 NADH [mitochondria] | several | - | ACAA2 | -
(No10) | 2.8637e-08 prot_Q9H845 [extracellular] + pmet_HMR_3423 [mitochondria] → 10 acetyl-CoA [mitochondria] + 7 FADH2 [mitochondria] + 9 H+ [mitochondria] + 9 NADH [mitochondria] | several | - | ACAD9 | -
(arm) | (13Z,16Z)-docosadienoyl-CoA + 10 CoA + 8 FAD + 10 H2O + 10 NAD+ → pmet_HMR_3424 | mitochondria | - | ACAA1 or HSD17B10 or ACADVL or HADHA or ACADM or ECHS1 or HADHB or HADH or ACAA2 or ACAD9 | -
(No1) | 1.8769e-05 prot_P09110 [extracellular] + pmet_HMR_3424 [mitochondria] → 11 acetyl-CoA [mitochondria] + 8 FADH2 [mitochondria] + 10 H+ [mitochondria] + 10 NADH [mitochondria] | several | - | ACAA1 | -
(No2) | 1.5288e-06 prot_Q99714 [extracellular] + pmet_HMR_3424 [mitochondria] → 11 acetyl-CoA [mitochondria] + 8 FADH2 [mitochondria] + 10 H+ [mitochondria] + 10 NADH [mitochondria] | several | - | HSD17B10 | -
(No3) | 6.825e-06 prot_P49748 [extracellular] + pmet_HMR_3424 [mitochondria] → 11 acetyl-CoA [mitochondria] + 8 FADH2 [mitochondria] + 10 H+ [mitochondria] + 10 NADH [mitochondria] | several | - | ACADVL | -
(No4) | 2.3837e-06 prot_P40939 [extracellular] + pmet_HMR_3424 [mitochondria] → 11 acetyl-CoA [mitochondria] + 8 FADH2 [mitochondria] + 10 H+ [mitochondria] + 10 NADH [mitochondria] | several | - | HADHA | -
(No5) | 1.4468e-05 prot_P11310 [extracellular] + pmet_HMR_3424 [mitochondria] → 11 acetyl-CoA [mitochondria] + 8 FADH2 [mitochondria] + 10 H+ [mitochondria] + 10 NADH [mitochondria] | several | - | ACADM | -
(No6) | 4.9017e-08 prot_P30084 [extracellular] + pmet_HMR_3424 [mitochondria] → 11 acetyl-CoA [mitochondria] + 8 FADH2 [mitochondria] + 10 H+ [mitochondria] + 10 NADH [mitochondria] | several | - | ECHS1 | -
(No7) | 1.8769e-05 prot_P55084 [extracellular] + pmet_HMR_3424 [mitochondria] → 11 acetyl-CoA [mitochondria] + 8 FADH2 [mitochondria] + 10 H+ [mitochondria] + 10 NADH [mitochondria] | several | - | HADHB | -
(No8) | 1.5288e-06 prot_Q16836 [extracellular] + pmet_HMR_3424 [mitochondria] → 11 acetyl-CoA [mitochondria] + 8 FADH2 [mitochondria] + 10 H+ [mitochondria] + 10 NADH [mitochondria] | several | - | HADH | -
(No9) | 1.8769e-05 prot_P42765 [extracellular] + pmet_HMR_3424 [mitochondria] → 11 acetyl-CoA [mitochondria] + 8 FADH2 [mitochondria] + 10 H+ [mitochondria] + 10 NADH [mitochondria] | several | - | ACAA2 | -
(No10) | 2.8637e-08 prot_Q9H845 [extracellular] + pmet_HMR_3424 [mitochondria] → 11 acetyl-CoA [mitochondria] + 8 FADH2 [mitochondria] + 10 H+ [mitochondria] + 10 NADH [mitochondria] | several | - | ACAD9 | -
(arm) | 10,13,16-docosatrienoyl-CoA + 10 CoA + 7 FAD + 10 H2O + 10 NAD+ → pmet_HMR_3425 | mitochondria | - | ACAA1 or HSD17B10 or ACADVL or HADHA or ACADM or ECHS1 or HADHB or HADH or ACAA2 or ACAD9 | -
(No1) | 1.8769e-05 prot_P09110 [extracellular] + pmet_HMR_3425 [mitochondria] → 11 acetyl-CoA [mitochondria] + 7 FADH2 [mitochondria] + 10 H+ [mitochondria] + 10 NADH [mitochondria] | several | - | ACAA1 | -
(No2) | 1.5288e-06 prot_Q99714 [extracellular] + pmet_HMR_3425 [mitochondria] → 11 acetyl-CoA [mitochondria] + 7 FADH2 [mitochondria] + 10 H+ [mitochondria] + 10 NADH [mitochondria] | several | - | HSD17B10 | -
(No3) | 6.825e-06 prot_P49748 [extracellular] + pmet_HMR_3425 [mitochondria] → 11 acetyl-CoA [mitochondria] + 7 FADH2 [mitochondria] + 10 H+ [mitochondria] + 10 NADH [mitochondria] | several | - | ACADVL | -
(No4) | 2.3837e-06 prot_P40939 [extracellular] + pmet_HMR_3425 [mitochondria] → 11 acetyl-CoA [mitochondria] + 7 FADH2 [mitochondria] + 10 H+ [mitochondria] + 10 NADH [mitochondria] | several | - | HADHA | -
(No5) | 1.4468e-05 prot_P11310 [extracellular] + pmet_HMR_3425 [mitochondria] → 11 acetyl-CoA [mitochondria] + 7 FADH2 [mitochondria] + 10 H+ [mitochondria] + 10 NADH [mitochondria] | several | - | ACADM | -
(No6) | 4.9017e-08 prot_P30084 [extracellular] + pmet_HMR_3425 [mitochondria] → 11 acetyl-CoA [mitochondria] + 7 FADH2 [mitochondria] + 10 H+ [mitochondria] + 10 NADH [mitochondria] | several | - | ECHS1 | -
(No7) | 1.8769e-05 prot_P55084 [extracellular] + pmet_HMR_3425 [mitochondria] → 11 acetyl-CoA [mitochondria] + 7 FADH2 [mitochondria] + 10 H+ [mitochondria] + 10 NADH [mitochondria] | several | - | HADHB | -
(No8) | 1.5288e-06 prot_Q16836 [extracellular] + pmet_HMR_3425 [mitochondria] → 11 acetyl-CoA [mitochondria] + 7 FADH2 [mitochondria] + 10 H+ [mitochondria] + 10 NADH [mitochondria] | several | - | HADH | -
(No9) | 1.8769e-05 prot_P42765 [extracellular] + pmet_HMR_3425 [mitochondria] → 11 acetyl-CoA [mitochondria] + 7 FADH2 [mitochondria] + 10 H+ [mitochondria] + 10 NADH [mitochondria] | several | - | ACAA2 | -
(No10) | 2.8637e-08 prot_Q9H845 [extracellular] + pmet_HMR_3425 [mitochondria] → 11 acetyl-CoA [mitochondria] + 7 FADH2 [mitochondria] + 10 H+ [mitochondria] + 10 NADH [mitochondria] | several | - | ACAD9 | -
(arm) | 8 CoA + 5 FAD + 8 H2O + linolenoyl-CoA + 8 NAD+ → pmet_HMR_3426 | mitochondria | - | ACAA1 or HSD17B10 or ACADVL or HADHA or ACADM or ECHS1 or HADHB or HADH or ACAA2 or ACAD9 | -
(No1) | 1.8769e-05 prot_P09110 [extracellular] + pmet_HMR_3426 [mitochondria] → 9 acetyl-CoA [mitochondria] + 5 FADH2 [mitochondria] + 8 H+ [mitochondria] + 8 NADH [mitochondria] | several | - | ACAA1 | -
(No2) | 1.223e-06 prot_Q99714 [extracellular] + pmet_HMR_3426 [mitochondria] → 9 acetyl-CoA [mitochondria] + 5 FADH2 [mitochondria] + 8 H+ [mitochondria] + 8 NADH [mitochondria] | several | - | HSD17B10 | -
(No3) | 6.825e-06 prot_P49748 [extracellular] + pmet_HMR_3426 [mitochondria] → 9 acetyl-CoA [mitochondria] + 5 FADH2 [mitochondria] + 8 H+ [mitochondria] + 8 NADH [mitochondria] | several | - | ACADVL | -
(No4) | 2.3837e-06 prot_P40939 [extracellular] + pmet_HMR_3426 [mitochondria] → 9 acetyl-CoA [mitochondria] + 5 FADH2 [mitochondria] + 8 H+ [mitochondria] + 8 NADH [mitochondria] | several | - | HADHA | -
(No5) | 1.4468e-05 prot_P11310 [extracellular] + pmet_HMR_3426 [mitochondria] → 9 acetyl-CoA [mitochondria] + 5 FADH2 [mitochondria] + 8 H+ [mitochondria] + 8 NADH [mitochondria] | several | - | ACADM | -
(No6) | 4.9017e-08 prot_P30084 [extracellular] + pmet_HMR_3426 [mitochondria] → 9 acetyl-CoA [mitochondria] + 5 FADH2 [mitochondria] + 8 H+ [mitochondria] + 8 NADH [mitochondria] | several | - | ECHS1 | -
(No7) | 1.8769e-05 prot_P55084 [extracellular] + pmet_HMR_3426 [mitochondria] → 9 acetyl-CoA [mitochondria] + 5 FADH2 [mitochondria] + 8 H+ [mitochondria] + 8 NADH [mitochondria] | several | - | HADHB | -
(No8) | 1.223e-06 prot_Q16836 [extracellular] + pmet_HMR_3426 [mitochondria] → 9 acetyl-CoA [mitochondria] + 5 FADH2 [mitochondria] + 8 H+ [mitochondria] + 8 NADH [mitochondria] | several | - | HADH | -
(No9) | 1.8769e-05 prot_P42765 [extracellular] + pmet_HMR_3426 [mitochondria] → 9 acetyl-CoA [mitochondria] + 5 FADH2 [mitochondria] + 8 H+ [mitochondria] + 8 NADH [mitochondria] | several | - | ACAA2 | -
(No10) | 2.8637e-08 prot_Q9H845 [extracellular] + pmet_HMR_3426 [mitochondria] → 9 acetyl-CoA [mitochondria] + 5 FADH2 [mitochondria] + 8 H+ [mitochondria] + 8 NADH [mitochondria] | several | - | ACAD9 | -
(arm) | (6Z,9Z,12Z,15Z)-octadecatetraenoyl-CoA + 8 CoA + 4 FAD + 8 H2O + 8 NAD+ → pmet_HMR_9719 | mitochondria | - | ACAA1 or HSD17B10 or ACADVL or HADHA or ACADM or ECHS1 or HADHB or HADH or ACAA2 or ACAD9 | -
(No1) | 1.8769e-05 prot_P09110 [extracellular] + pmet_HMR_9719 [mitochondria] → 9 acetyl-CoA [mitochondria] + 4 FADH2 [mitochondria] + 8 H+ [mitochondria] + 8 NADH [mitochondria] | several | - | ACAA1 | -
(No2) | 1.223e-06 prot_Q99714 [extracellular] + pmet_HMR_9719 [mitochondria] → 9 acetyl-CoA [mitochondria] + 4 FADH2 [mitochondria] + 8 H+ [mitochondria] + 8 NADH [mitochondria] | several | - | HSD17B10 | -
(No3) | 6.825e-06 prot_P49748 [extracellular] + pmet_HMR_9719 [mitochondria] → 9 acetyl-CoA [mitochondria] + 4 FADH2 [mitochondria] + 8 H+ [mitochondria] + 8 NADH [mitochondria] | several | - | ACADVL | -
(No4) | 2.3837e-06 prot_P40939 [extracellular] + pmet_HMR_9719 [mitochondria] → 9 acetyl-CoA [mitochondria] + 4 FADH2 [mitochondria] + 8 H+ [mitochondria] + 8 NADH [mitochondria] | several | - | HADHA | -
(No5) | 1.4468e-05 prot_P11310 [extracellular] + pmet_HMR_9719 [mitochondria] → 9 acetyl-CoA [mitochondria] + 4 FADH2 [mitochondria] + 8 H+ [mitochondria] + 8 NADH [mitochondria] | several | - | ACADM | -
(No6) | 4.9017e-08 prot_P30084 [extracellular] + pmet_HMR_9719 [mitochondria] → 9 acetyl-CoA [mitochondria] + 4 FADH2 [mitochondria] + 8 H+ [mitochondria] + 8 NADH [mitochondria] | several | - | ECHS1 | -
(No7) | 1.8769e-05 prot_P55084 [extracellular] + pmet_HMR_9719 [mitochondria] → 9 acetyl-CoA [mitochondria] + 4 FADH2 [mitochondria] + 8 H+ [mitochondria] + 8 NADH [mitochondria] | several | - | HADHB | -
(No8) | 1.223e-06 prot_Q16836 [extracellular] + pmet_HMR_9719 [mitochondria] → 9 acetyl-CoA [mitochondria] + 4 FADH2 [mitochondria] + 8 H+ [mitochondria] + 8 NADH [mitochondria] | several | - | HADH | -
(No9) | 1.8769e-05 prot_P42765 [extracellular] + pmet_HMR_9719 [mitochondria] → 9 acetyl-CoA [mitochondria] + 4 FADH2 [mitochondria] + 8 H+ [mitochondria] + 8 NADH [mitochondria] | several | - | ACAA2 | -
(No10) | 2.8637e-08 prot_Q9H845 [extracellular] + pmet_HMR_9719 [mitochondria] → 9 acetyl-CoA [mitochondria] + 4 FADH2 [mitochondria] + 8 H+ [mitochondria] + 8 NADH [mitochondria] | several | - | ACAD9 | -
(arm) | (8Z,11Z,14Z,17Z)-eicosatetraenoyl-CoA + 9 CoA + 5 FAD + 9 H2O + 9 NAD+ → pmet_HMR_3427 | mitochondria | - | ACAA1 or HSD17B10 or ACADVL or HADHA or ACADM or ECHS1 or HADHB or HADH or ACAA2 or ACAD9 | -
(No1) | 1.8769e-05 prot_P09110 [extracellular] + pmet_HMR_3427 [mitochondria] → 10 acetyl-CoA [mitochondria] + 5 FADH2 [mitochondria] + 9 H+ [mitochondria] + 9 NADH [mitochondria] | several | - | ACAA1 | -
(No2) | 1.3759e-06 prot_Q99714 [extracellular] + pmet_HMR_3427 [mitochondria] → 10 acetyl-CoA [mitochondria] + 5 FADH2 [mitochondria] + 9 H+ [mitochondria] + 9 NADH [mitochondria] | several | - | HSD17B10 | -
(No3) | 6.825e-06 prot_P49748 [extracellular] + pmet_HMR_3427 [mitochondria] → 10 acetyl-CoA [mitochondria] + 5 FADH2 [mitochondria] + 9 H+ [mitochondria] + 9 NADH [mitochondria] | several | - | ACADVL | -
(No4) | 2.3837e-06 prot_P40939 [extracellular] + pmet_HMR_3427 [mitochondria] → 10 acetyl-CoA [mitochondria] + 5 FADH2 [mitochondria] + 9 H+ [mitochondria] + 9 NADH [mitochondria] | several | - | HADHA | -
(No5) | 1.4468e-05 prot_P11310 [extracellular] + pmet_HMR_3427 [mitochondria] → 10 acetyl-CoA [mitochondria] + 5 FADH2 [mitochondria] + 9 H+ [mitochondria] + 9 NADH [mitochondria] | several | - | ACADM | -
(No6) | 4.9017e-08 prot_P30084 [extracellular] + pmet_HMR_3427 [mitochondria] → 10 acetyl-CoA [mitochondria] + 5 FADH2 [mitochondria] + 9 H+ [mitochondria] + 9 NADH [mitochondria] | several | - | ECHS1 | -
(No7) | 1.8769e-05 prot_P55084 [extracellular] + pmet_HMR_3427 [mitochondria] → 10 acetyl-CoA [mitochondria] + 5 FADH2 [mitochondria] + 9 H+ [mitochondria] + 9 NADH [mitochondria] | several | - | HADHB | -
(No8) | 1.3759e-06 prot_Q16836 [extracellular] + pmet_HMR_3427 [mitochondria] → 10 acetyl-CoA [mitochondria] + 5 FADH2 [mitochondria] + 9 H+ [mitochondria] + 9 NADH [mitochondria] | several | - | HADH | -
(No9) | 1.8769e-05 prot_P42765 [extracellular] + pmet_HMR_3427 [mitochondria] → 10 acetyl-CoA [mitochondria] + 5 FADH2 [mitochondria] + 9 H+ [mitochondria] + 9 NADH [mitochondria] | several | - | ACAA2 | -
(No10) | 2.8637e-08 prot_Q9H845 [extracellular] + pmet_HMR_3427 [mitochondria] → 10 acetyl-CoA [mitochondria] + 5 FADH2 [mitochondria] + 9 H+ [mitochondria] + 9 NADH [mitochondria] | several | - | ACAD9 | -
(arm) | (5Z,8Z,11Z,14Z,17Z)-eicosapentaenoyl-CoA + 9 CoA + 4 FAD + 9 H2O + 9 NAD+ → pmet_HMR_3428 | mitochondria | - | ACAA1 or HSD17B10 or ACADVL or HADHA or ACADM or ECHS1 or HADHB or HADH or ACAA2 or ACAD9 | -
(No1) | 1.8769e-05 prot_P09110 [extracellular] + pmet_HMR_3428 [mitochondria] → 10 acetyl-CoA [mitochondria] + 4 FADH2 [mitochondria] + 9 H+ [mitochondria] + 9 NADH [mitochondria] | several | - | ACAA1 | -
(No2) | 1.3759e-06 prot_Q99714 [extracellular] + pmet_HMR_3428 [mitochondria] → 10 acetyl-CoA [mitochondria] + 4 FADH2 [mitochondria] + 9 H+ [mitochondria] + 9 NADH [mitochondria] | several | - | HSD17B10 | -
(No3) | 6.825e-06 prot_P49748 [extracellular] + pmet_HMR_3428 [mitochondria] → 10 acetyl-CoA [mitochondria] + 4 FADH2 [mitochondria] + 9 H+ [mitochondria] + 9 NADH [mitochondria] | several | - | ACADVL | -
(No4) | 2.3837e-06 prot_P40939 [extracellular] + pmet_HMR_3428 [mitochondria] → 10 acetyl-CoA [mitochondria] + 4 FADH2 [mitochondria] + 9 H+ [mitochondria] + 9 NADH [mitochondria] | several | - | HADHA | -
(No5) | 1.4468e-05 prot_P11310 [extracellular] + pmet_HMR_3428 [mitochondria] → 10 acetyl-CoA [mitochondria] + 4 FADH2 [mitochondria] + 9 H+ [mitochondria] + 9 NADH [mitochondria] | several | - | ACADM | -
(No6) | 4.9017e-08 prot_P30084 [extracellular] + pmet_HMR_3428 [mitochondria] → 10 acetyl-CoA [mitochondria] + 4 FADH2 [mitochondria] + 9 H+ [mitochondria] + 9 NADH [mitochondria] | several | - | ECHS1 | -
(No7) | 1.8769e-05 prot_P55084 [extracellular] + pmet_HMR_3428 [mitochondria] → 10 acetyl-CoA [mitochondria] + 4 FADH2 [mitochondria] + 9 H+ [mitochondria] + 9 NADH [mitochondria] | several | - | HADHB | -
(No8) | 1.3759e-06 prot_Q16836 [extracellular] + pmet_HMR_3428 [mitochondria] → 10 acetyl-CoA [mitochondria] + 4 FADH2 [mitochondria] + 9 H+ [mitochondria] + 9 NADH [mitochondria] | several | - | HADH | -
(No9) | 1.8769e-05 prot_P42765 [extracellular] + pmet_HMR_3428 [mitochondria] → 10 acetyl-CoA [mitochondria] + 4 FADH2 [mitochondria] + 9 H+ [mitochondria] + 9 NADH [mitochondria] | several | - | ACAA2 | -
(No10) | 2.8637e-08 prot_Q9H845 [extracellular] + pmet_HMR_3428 [mitochondria] → 10 acetyl-CoA [mitochondria] + 4 FADH2 [mitochondria] + 9 H+ [mitochondria] + 9 NADH [mitochondria] | several | - | ACAD9 | -
(arm) | (7Z,10Z,13Z,16Z,19Z)-docosapentaenoyl-CoA + 10 CoA + 5 FAD + 10 H2O + 10 NAD+ → pmet_HMR_3429 | mitochondria | - | ACAA1 or HSD17B10 or ACADVL or HADHA or ACADM or ECHS1 or HADHB or HADH or ACAA2 or ACAD9 | -
(No1) | 1.8769e-05 prot_P09110 [extracellular] + pmet_HMR_3429 [mitochondria] → 11 acetyl-CoA [mitochondria] + 5 FADH2 [mitochondria] + 10 H+ [mitochondria] + 10 NADH [mitochondria] | several | - | ACAA1 | -
(No2) | 1.5288e-06 prot_Q99714 [extracellular] + pmet_HMR_3429 [mitochondria] → 11 acetyl-CoA [mitochondria] + 5 FADH2 [mitochondria] + 10 H+ [mitochondria] + 10 NADH [mitochondria] | several | - | HSD17B10 | -
(No3) | 6.825e-06 prot_P49748 [extracellular] + pmet_HMR_3429 [mitochondria] → 11 acetyl-CoA [mitochondria] + 5 FADH2 [mitochondria] + 10 H+ [mitochondria] + 10 NADH [mitochondria] | several | - | ACADVL | -
(No4) | 2.3837e-06 prot_P40939 [extracellular] + pmet_HMR_3429 [mitochondria] → 11 acetyl-CoA [mitochondria] + 5 FADH2 [mitochondria] + 10 H+ [mitochondria] + 10 NADH [mitochondria] | several | - | HADHA | -
(No5) | 1.4468e-05 prot_P11310 [extracellular] + pmet_HMR_3429 [mitochondria] → 11 acetyl-CoA [mitochondria] + 5 FADH2 [mitochondria] + 10 H+ [mitochondria] + 10 NADH [mitochondria] | several | - | ACADM | -
(No6) | 4.9017e-08 prot_P30084 [extracellular] + pmet_HMR_3429 [mitochondria] → 11 acetyl-CoA [mitochondria] + 5 FADH2 [mitochondria] + 10 H+ [mitochondria] + 10 NADH [mitochondria] | several | - | ECHS1 | -
(No7) | 1.8769e-05 prot_P55084 [extracellular] + pmet_HMR_3429 [mitochondria] → 11 acetyl-CoA [mitochondria] + 5 FADH2 [mitochondria] + 10 H+ [mitochondria] + 10 NADH [mitochondria] | several | - | HADHB | -
(No8) | 1.5288e-06 prot_Q16836 [extracellular] + pmet_HMR_3429 [mitochondria] → 11 acetyl-CoA [mitochondria] + 5 FADH2 [mitochondria] + 10 H+ [mitochondria] + 10 NADH [mitochondria] | several | - | HADH | -
(No9) | 1.8769e-05 prot_P42765 [extracellular] + pmet_HMR_3429 [mitochondria] → 11 acetyl-CoA [mitochondria] + 5 FADH2 [mitochondria] + 10 H+ [mitochondria] + 10 NADH [mitochondria] | several | - | ACAA2 | -
(No10) | 2.8637e-08 prot_Q9H845 [extracellular] + pmet_HMR_3429 [mitochondria] → 11 acetyl-CoA [mitochondria] + 5 FADH2 [mitochondria] + 10 H+ [mitochondria] + 10 NADH [mitochondria] | several | - | ACAD9 | -
(arm) | (4Z,7Z,10Z,13Z,16Z,19Z)-docosahexaenoyl-CoA + 10 CoA + 4 FAD + 10 H2O + 10 NAD+ → pmet_HMR_3430 | mitochondria | - | ACAA1 or HSD17B10 or ACADVL or HADHA or ACADM or ECHS1 or HADHB or HADH or ACAA2 or ACAD9 | -
(No1) | 1.8769e-05 prot_P09110 [extracellular] + pmet_HMR_3430 [mitochondria] → 11 acetyl-CoA [mitochondria] + 4 FADH2 [mitochondria] + 10 H+ [mitochondria] + 10 NADH [mitochondria] | several | - | ACAA1 | -
(No2) | 1.5288e-06 prot_Q99714 [extracellular] + pmet_HMR_3430 [mitochondria] → 11 acetyl-CoA [mitochondria] + 4 FADH2 [mitochondria] + 10 H+ [mitochondria] + 10 NADH [mitochondria] | several | - | HSD17B10 | -
(No3) | 6.825e-06 prot_P49748 [extracellular] + pmet_HMR_3430 [mitochondria] → 11 acetyl-CoA [mitochondria] + 4 FADH2 [mitochondria] + 10 H+ [mitochondria] + 10 NADH [mitochondria] | several | - | ACADVL | -
(No4) | 2.3837e-06 prot_P40939 [extracellular] + pmet_HMR_3430 [mitochondria] → 11 acetyl-CoA [mitochondria] + 4 FADH2 [mitochondria] + 10 H+ [mitochondria] + 10 NADH [mitochondria] | several | - | HADHA | -
(No5) | 1.4468e-05 prot_P11310 [extracellular] + pmet_HMR_3430 [mitochondria] → 11 acetyl-CoA [mitochondria] + 4 FADH2 [mitochondria] + 10 H+ [mitochondria] + 10 NADH [mitochondria] | several | - | ACADM | -
(No6) | 4.9017e-08 prot_P30084 [extracellular] + pmet_HMR_3430 [mitochondria] → 11 acetyl-CoA [mitochondria] + 4 FADH2 [mitochondria] + 10 H+ [mitochondria] + 10 NADH [mitochondria] | several | - | ECHS1 | -
(No7) | 1.8769e-05 prot_P55084 [extracellular] + pmet_HMR_3430 [mitochondria] → 11 acetyl-CoA [mitochondria] + 4 FADH2 [mitochondria] + 10 H+ [mitochondria] + 10 NADH [mitochondria] | several | - | HADHB | -
(No8) | 1.5288e-06 prot_Q16836 [extracellular] + pmet_HMR_3430 [mitochondria] → 11 acetyl-CoA [mitochondria] + 4 FADH2 [mitochondria] + 10 H+ [mitochondria] + 10 NADH [mitochondria] | several | - | HADH | -
(No9) | 1.8769e-05 prot_P42765 [extracellular] + pmet_HMR_3430 [mitochondria] → 11 acetyl-CoA [mitochondria] + 4 FADH2 [mitochondria] + 10 H+ [mitochondria] + 10 NADH [mitochondria] | several | - | ACAA2 | -
(No10) | 2.8637e-08 prot_Q9H845 [extracellular] + pmet_HMR_3430 [mitochondria] → 11 acetyl-CoA [mitochondria] + 4 FADH2 [mitochondria] + 10 H+ [mitochondria] + 10 NADH [mitochondria] | several | - | ACAD9 | -
(arm) | (11Z,14Z,17Z)-eicosatrienoyl-CoA + 9 CoA + 6 FAD + 9 H2O + 9 NAD+ → pmet_HMR_3431 | mitochondria | - | ACAA1 or HSD17B10 or ACADVL or HADHA or ACADM or ECHS1 or HADHB or HADH or ACAA2 or ACAD9 | -
(No1) | 1.8769e-05 prot_P09110 [extracellular] + pmet_HMR_3431 [mitochondria] → 10 acetyl-CoA [mitochondria] + 6 FADH2 [mitochondria] + 9 H+ [mitochondria] + 9 NADH [mitochondria] | several | - | ACAA1 | -
(No2) | 1.3759e-06 prot_Q99714 [extracellular] + pmet_HMR_3431 [mitochondria] → 10 acetyl-CoA [mitochondria] + 6 FADH2 [mitochondria] + 9 H+ [mitochondria] + 9 NADH [mitochondria] | several | - | HSD17B10 | -
(No3) | 6.825e-06 prot_P49748 [extracellular] + pmet_HMR_3431 [mitochondria] → 10 acetyl-CoA [mitochondria] + 6 FADH2 [mitochondria] + 9 H+ [mitochondria] + 9 NADH [mitochondria] | several | - | ACADVL | -
(No4) | 2.3837e-06 prot_P40939 [extracellular] + pmet_HMR_3431 [mitochondria] → 10 acetyl-CoA [mitochondria] + 6 FADH2 [mitochondria] + 9 H+ [mitochondria] + 9 NADH [mitochondria] | several | - | HADHA | -
(No5) | 1.4468e-05 prot_P11310 [extracellular] + pmet_HMR_3431 [mitochondria] → 10 acetyl-CoA [mitochondria] + 6 FADH2 [mitochondria] + 9 H+ [mitochondria] + 9 NADH [mitochondria] | several | - | ACADM | -
(No6) | 4.9017e-08 prot_P30084 [extracellular] + pmet_HMR_3431 [mitochondria] → 10 acetyl-CoA [mitochondria] + 6 FADH2 [mitochondria] + 9 H+ [mitochondria] + 9 NADH [mitochondria] | several | - | ECHS1 | -
(No7) | 1.8769e-05 prot_P55084 [extracellular] + pmet_HMR_3431 [mitochondria] → 10 acetyl-CoA [mitochondria] + 6 FADH2 [mitochondria] + 9 H+ [mitochondria] + 9 NADH [mitochondria] | several | - | HADHB | -
(No8) | 1.3759e-06 prot_Q16836 [extracellular] + pmet_HMR_3431 [mitochondria] → 10 acetyl-CoA [mitochondria] + 6 FADH2 [mitochondria] + 9 H+ [mitochondria] + 9 NADH [mitochondria] | several | - | HADH | -
(No9) | 1.8769e-05 prot_P42765 [extracellular] + pmet_HMR_3431 [mitochondria] → 10 acetyl-CoA [mitochondria] + 6 FADH2 [mitochondria] + 9 H+ [mitochondria] + 9 NADH [mitochondria] | several | - | ACAA2 | -
(No10) | 2.8637e-08 prot_Q9H845 [extracellular] + pmet_HMR_3431 [mitochondria] → 10 acetyl-CoA [mitochondria] + 6 FADH2 [mitochondria] + 9 H+ [mitochondria] + 9 NADH [mitochondria] | several | - | ACAD9 | -
(arm) | 13,16,19-docosatrienoyl-CoA + 10 CoA + 7 FAD + 10 H2O + 10 NAD+ → pmet_HMR_3432 | mitochondria | - | ACAA1 or HSD17B10 or ACADVL or HADHA or ACADM or ECHS1 or HADHB or HADH or ACAA2 or ACAD9 | -
(No1) | 1.8769e-05 prot_P09110 [extracellular] + pmet_HMR_3432 [mitochondria] → 11 acetyl-CoA [mitochondria] + 7 FADH2 [mitochondria] + 10 H+ [mitochondria] + 10 NADH [mitochondria] | several | - | ACAA1 | -
(No2) | 1.5288e-06 prot_Q99714 [extracellular] + pmet_HMR_3432 [mitochondria] → 11 acetyl-CoA [mitochondria] + 7 FADH2 [mitochondria] + 10 H+ [mitochondria] + 10 NADH [mitochondria] | several | - | HSD17B10 | -
(No3) | 6.825e-06 prot_P49748 [extracellular] + pmet_HMR_3432 [mitochondria] → 11 acetyl-CoA [mitochondria] + 7 FADH2 [mitochondria] + 10 H+ [mitochondria] + 10 NADH [mitochondria] | several | - | ACADVL | -
(No4) | 2.3837e-06 prot_P40939 [extracellular] + pmet_HMR_3432 [mitochondria] → 11 acetyl-CoA [mitochondria] + 7 FADH2 [mitochondria] + 10 H+ [mitochondria] + 10 NADH [mitochondria] | several | - | HADHA | -
(No5) | 1.4468e-05 prot_P11310 [extracellular] + pmet_HMR_3432 [mitochondria] → 11 acetyl-CoA [mitochondria] + 7 FADH2 [mitochondria] + 10 H+ [mitochondria] + 10 NADH [mitochondria] | several | - | ACADM | -
(No6) | 4.9017e-08 prot_P30084 [extracellular] + pmet_HMR_3432 [mitochondria] → 11 acetyl-CoA [mitochondria] + 7 FADH2 [mitochondria] + 10 H+ [mitochondria] + 10 NADH [mitochondria] | several | - | ECHS1 | -
(No7) | 1.8769e-05 prot_P55084 [extracellular] + pmet_HMR_3432 [mitochondria] → 11 acetyl-CoA [mitochondria] + 7 FADH2 [mitochondria] + 10 H+ [mitochondria] + 10 NADH [mitochondria] | several | - | HADHB | -
(No8) | 1.5288e-06 prot_Q16836 [extracellular] + pmet_HMR_3432 [mitochondria] → 11 acetyl-CoA [mitochondria] + 7 FADH2 [mitochondria] + 10 H+ [mitochondria] + 10 NADH [mitochondria] | several | - | HADH | -
(No9) | 1.8769e-05 prot_P42765 [extracellular] + pmet_HMR_3432 [mitochondria] → 11 acetyl-CoA [mitochondria] + 7 FADH2 [mitochondria] + 10 H+ [mitochondria] + 10 NADH [mitochondria] | several | - | ACAA2 | -
(No10) | 2.8637e-08 prot_Q9H845 [extracellular] + pmet_HMR_3432 [mitochondria] → 11 acetyl-CoA [mitochondria] + 7 FADH2 [mitochondria] + 10 H+ [mitochondria] + 10 NADH [mitochondria] | several | - | ACAD9 | -
(arm) | 10,13,16,19-docosatetraenoyl-CoA + 10 CoA + 6 FAD + 10 H2O + 10 NAD+ → pmet_HMR_3433 | mitochondria | - | ACAA1 or HSD17B10 or ACADVL or HADHA or ACADM or ECHS1 or HADHB or HADH or ACAA2 or ACAD9 | -
(No1) | 1.8769e-05 prot_P09110 [extracellular] + pmet_HMR_3433 [mitochondria] → 11 acetyl-CoA [mitochondria] + 6 FADH2 [mitochondria] + 10 H+ [mitochondria] + 10 NADH [mitochondria] | several | - | ACAA1 | -
(No2) | 1.5288e-06 prot_Q99714 [extracellular] + pmet_HMR_3433 [mitochondria] → 11 acetyl-CoA [mitochondria] + 6 FADH2 [mitochondria] + 10 H+ [mitochondria] + 10 NADH [mitochondria] | several | - | HSD17B10 | -
(No3) | 6.825e-06 prot_P49748 [extracellular] + pmet_HMR_3433 [mitochondria] → 11 acetyl-CoA [mitochondria] + 6 FADH2 [mitochondria] + 10 H+ [mitochondria] + 10 NADH [mitochondria] | several | - | ACADVL | -
(No4) | 2.3837e-06 prot_P40939 [extracellular] + pmet_HMR_3433 [mitochondria] → 11 acetyl-CoA [mitochondria] + 6 FADH2 [mitochondria] + 10 H+ [mitochondria] + 10 NADH [mitochondria] | several | - | HADHA | -
(No5) | 1.4468e-05 prot_P11310 [extracellular] + pmet_HMR_3433 [mitochondria] → 11 acetyl-CoA [mitochondria] + 6 FADH2 [mitochondria] + 10 H+ [mitochondria] + 10 NADH [mitochondria] | several | - | ACADM | -
(No6) | 4.9017e-08 prot_P30084 [extracellular] + pmet_HMR_3433 [mitochondria] → 11 acetyl-CoA [mitochondria] + 6 FADH2 [mitochondria] + 10 H+ [mitochondria] + 10 NADH [mitochondria] | several | - | ECHS1 | -
(No7) | 1.8769e-05 prot_P55084 [extracellular] + pmet_HMR_3433 [mitochondria] → 11 acetyl-CoA [mitochondria] + 6 FADH2 [mitochondria] + 10 H+ [mitochondria] + 10 NADH [mitochondria] | several | - | HADHB | -
(No8) | 1.5288e-06 prot_Q16836 [extracellular] + pmet_HMR_3433 [mitochondria] → 11 acetyl-CoA [mitochondria] + 6 FADH2 [mitochondria] + 10 H+ [mitochondria] + 10 NADH [mitochondria] | several | - | HADH | -
(No9) | 1.8769e-05 prot_P42765 [extracellular] + pmet_HMR_3433 [mitochondria] → 11 acetyl-CoA [mitochondria] + 6 FADH2 [mitochondria] + 10 H+ [mitochondria] + 10 NADH [mitochondria] | several | - | ACAA2 | -
(No10) | 2.8637e-08 prot_Q9H845 [extracellular] + pmet_HMR_3433 [mitochondria] → 11 acetyl-CoA [mitochondria] + 6 FADH2 [mitochondria] + 10 H+ [mitochondria] + 10 NADH [mitochondria] | several | - | ACAD9 | -